One subsystem of AGORA2 Enterococcus faecium E1622, a genome-scale metabolic model of Enterococcus faecium E1622, version 2.01: 5 reactions and 9 genes.

1. 3-Hydroxy-L-Tyrosine Carboxy-Lyase, EC 4.1.1.28
   L-dopa + H+ => CO2 + Dopamine  (cytosol)
   Genes: 1138905.3.1407.peg or 1138905.3.1472.peg
   MetaNetX MNXR94896

2. prephenate dehydrogenase, EC 1.3.1.12
   NAD+ + Prephenate => 3-(4-hydroxyphenyl)pyruvate + CO2 + NADH  (cytosol)
   Genes: 1138905.3.654_15.peg
   MetaNetX MNXR4402

3. Tyrosine Transaminase, EC 2.6.1.1, 2.6.1.5, 2.6.1.57, 2.6.1.9
   2-Oxoglutarate + L-tyrosine <=> 3-(4-hydroxyphenyl)pyruvate + L-glutamate  (cytosol)
   Genes: 1138905.3.1085_21.peg or 1138905.3.1273_21.peg or 1138905.3.1335_18.peg or 1138905.3.2050_21.peg or 1138905.3.937_21.peg
   KEGG R00734; MetaNetX MNXR105000

4. PrephenateNADP+ oxidoreductase(decarboxylating), EC 1.3.1.13
   NADP+ + Prephenate => 3-(4-hydroxyphenyl)pyruvate + CO2 + NADPH  (cytosol)
   Genes: OIM_RS08850
   MetaNetX MNXR4403

5. L-Tyrosine Carboxy-Lyase, EC 4.1.1.25, 4.1.1.28
   H+ + L-tyrosine => CO2 + Tyramine  (cytosol)
   Genes: 1138905.3.1407.peg or 1138905.3.1472.peg
   KEGG R00736; MetaNetX MNXR104990

Subsystem: Tyrosine metabolism